L-isoleucine biosynthesis I (from threonine) in an organism or community that the file does not name
Subsystem of Gallimonas_sp944367465_corn_gapFilled_adapted (ParkinsonLab/Chicken_microbiome), a genome-scale metabolic model of an organism or community that the file does not name. It holds 8 reactions and 2 genes.

reaction | equation | compartment | EC | gene rule | PMID
L-serine ammonia-lyase | L-Serine -> NH3 + Pyruvate | cytosol | 4.3.1.17, 4.2.1.13 | k141_1020_467_1651 | -
L-Leucine:2-oxoglutarate aminotransferase | 2-Oxoglutarate + L-Leucine <-> L-Glutamate + 4MOP | cytosol | 2.6.1.6, 2.6.1.42 | - | -
L-Valine:2-oxoglutarate aminotransferase | 2-Oxoglutarate + L-Valine <-> L-Glutamate + 3-Methyl-2-oxobutanoate | cytosol | 2.6.1.6, 2.6.1.42 | - | -
L-Isoleucine:2-oxoglutarate aminotransferase | 2-Oxoglutarate + L-Isoleucine <-> L-Glutamate + 3MOP | cytosol | 2.6.1.6, 2.6.1.42 | - | -
2,3-Dihydroxy-3-methylbutanoate hydro-lyase | 2,3-Dihydroxy-isovalerate -> H2O + 3-Methyl-2-oxobutanoate | cytosol | 4.2.1.9 | k141_505_1655_3 | -
(R)-2,3-Dihydroxy-3-methylpentanoate hydro-lyase | 2,3-Dihydroxy-3-methylvalerate -> H2O + 3MOP | cytosol | 4.2.1.9 | k141_505_1655_3 | -
dihydroxy-acid dehydratase (2,3-dihydroxy-3-methylpentanoate) | 2,3-Dihydroxy-3-methylvalerate -> H2O + (R)-2-Oxo-3-methylpentanoate | cytosol | 4.2.1.9 | k141_505_1655_3 | -
(R)-2,3-Dihydroxy-3-methylbutanoate hydro-lyase | (2R)-2,3-dihydroxy-3-methylbutanoate -> H2O + 3-Methyl-2-oxobutanoate | cytosol | 4.2.1.9 | k141_505_1655_3 | -

Genes: k141_1020_467_1651, k141_505_1655_3